Pathway: Metabolic pathways - Nocardioides dongxiaopingii (part 2 of 7)
KEGG pathway noo01100
Organism: Nocardioides dongxiaopingii (Prokaryotes > Bacteria > Actinomycetota > Nocardioides)
Genes are placed on KEGG's reference pathway by orthology. The organism may not use every step.

Siroheme biosynthesis, glutamyl-tRNA => siroheme (module M00846, complete in this genome)
Step 1: L-Glutamyl-tRNA(Glu) <=> (S)-4-Amino-5-oxopentanoate. Reaction R04109 (FE634_03580), as in step 1 of module M00926.
Step 2: (S)-4-Amino-5-oxopentanoate <=> 5-Aminolevulinate. Reaction R02272 (hemL), as in step 2 of module M00926.
Step 3: 5-Aminolevulinate <=> Porphobilinogen. Reaction R00036 (hemB), as in step 3 of module M00926.
Step 4: Porphobilinogen <=> Hydroxymethylbilane. Reaction R00084 (hemC), as in step 4 of module M00926.
Step 5: Hydroxymethylbilane <=> Uroporphyrinogen III. Reaction R03165 (FE634_01985, FE634_03590), as in step 5 of module M00926.
Step 6: Uroporphyrinogen III <=> Precorrin 2. 2 S-Adenosyl-L-methionine + Uroporphyrinogen III <=> 2 S-Adenosyl-L-homocysteine + Precorrin 2 (R03194, EC 2.1.1.107). Catalysed by uroporphyrin-III C-methyltransferase / precorrin-2 dehydrogenase / sirohydrochlorin ferrochelatase: cobA (FE634_10190); uroporphyrinogen III methyltransferase / synthase: FE634_03590.
Step 7: Precorrin 2 <=> Sirohydrochlorin. Precorrin 2 + NAD+ <=> Sirohydrochlorin + NADH + H+ (R03947, EC 1.3.1.76). Catalysed by uroporphyrin-III C-methyltransferase / precorrin-2 dehydrogenase / sirohydrochlorin ferrochelatase: cobA.
Step 8: Sirohydrochlorin <=> Siroheme. Siroheme + 2 H+ <=> Fe2+ + Sirohydrochlorin (R02864, EC 4.99.1.4). Catalysed by uroporphyrin-III C-methyltransferase / precorrin-2 dehydrogenase / sirohydrochlorin ferrochelatase: cobA.

UDP-MurNAc biosynthesis, Fru-6P => UDP-MurNAc (module M00995, complete in this genome)
Step 1: D-Fructose 6-phosphate <=> D-Glucosamine 6-phosphate. L-Glutamine + D-Fructose 6-phosphate <=> L-Glutamate + D-Glucosamine 6-phosphate (R00768, EC 2.6.1.16). Catalysed by glutamine---fructose-6-phosphate transaminase (isomerizing): glmS (FE634_06280), glmS (FE634_20655).
Step 2: D-Glucosamine 6-phosphate <=> alpha-D-Glucosamine 1-phosphate. alpha-D-Glucosamine 1-phosphate <=> D-Glucosamine 6-phosphate (R02060, EC 5.4.2.10). Catalysed by phosphoglucosamine mutase: FE634_06250.
Step 3: alpha-D-Glucosamine 1-phosphate <=> N-Acetyl-alpha-D-glucosamine 1-phosphate. Acetyl-CoA + alpha-D-Glucosamine 1-phosphate <=> CoA + N-Acetyl-alpha-D-glucosamine 1-phosphate (R05332, EC 2.3.1.157). Catalysed by bifunctional UDP-N-acetylglucosamine pyrophosphorylase / glucosamine-1-phosphate N-acetyltransferase: glmU (FE634_15430).
Step 4: N-Acetyl-alpha-D-glucosamine 1-phosphate <=> UDP-N-acetyl-alpha-D-glucosamine. UTP + N-Acetyl-alpha-D-glucosamine 1-phosphate <=> Diphosphate + UDP-N-acetyl-alpha-D-glucosamine (R00416, EC 2.7.7.23). Catalysed by bifunctional UDP-N-acetylglucosamine pyrophosphorylase / glucosamine-1-phosphate N-acetyltransferase: glmU.
Step 5: UDP-N-acetyl-alpha-D-glucosamine <=> UDP-N-acetyl-3-(1-carboxyvinyl)-D-glucosamine. Phosphoenolpyruvate + UDP-N-acetyl-alpha-D-glucosamine <=> UDP-N-acetyl-3-(1-carboxyvinyl)-D-glucosamine + Orthophosphate (R00660, EC 2.5.1.7). Catalysed by UDP-N-acetylglucosamine 1-carboxyvinyltransferase: FE634_10565.
Step 6: UDP-N-acetyl-3-(1-carboxyvinyl)-D-glucosamine <=> UDP-N-acetylmuramate. UDP-N-acetylmuramate + NAD+ <=> UDP-N-acetyl-3-(1-carboxyvinyl)-D-glucosamine + NADH + H+ (R03191, EC 1.3.1.98). Catalysed by UDP-N-acetylmuramate dehydrogenase: FE634_16990. Alternatively: UDP-N-acetylmuramate + NADP+ <=> UDP-N-acetyl-3-(1-carboxyvinyl)-D-glucosamine + NADPH + H+ (R03192, EC 1.3.1.98). Catalysed by UDP-N-acetylmuramate dehydrogenase: FE634_16990.

Ornithine biosynthesis, glutamate => ornithine (module M00028, complete in this genome)
Step 1: L-Glutamate <=> N-Acetyl-L-glutamate. Acetyl-CoA + L-Glutamate <=> CoA + N-Acetyl-L-glutamate (R00259, EC 2.3.1.1). Catalysed by glutamate N-acetyltransferase / amino-acid N-acetyltransferase: argJ (FE634_11755).
Step 2: N-Acetyl-L-glutamate <=> N-Acetyl-L-glutamate 5-phosphate. ATP + N-Acetyl-L-glutamate <=> ADP + N-Acetyl-L-glutamate 5-phosphate (R02649, EC 2.7.2.8). Catalysed by acetylglutamate kinase: argB (FE634_11750).
Step 3: N-Acetyl-L-glutamate 5-phosphate <=> N-Acetyl-L-glutamate 5-semialdehyde. N-Acetyl-L-glutamate 5-semialdehyde + Orthophosphate + NADP+ <=> N-Acetyl-L-glutamate 5-phosphate + NADPH + H+ (R03443, EC 1.2.1.38). Catalysed by N-acetyl-gamma-glutamyl-phosphate reductase: FE634_11765.
Step 4: N-Acetyl-L-glutamate 5-semialdehyde <=> N-Acetylornithine. N-Acetylornithine + 2-Oxoglutarate <=> N-Acetyl-L-glutamate 5-semialdehyde + L-Glutamate (R02283, EC 2.6.1.11). Catalysed by acetylornithine/N-succinyldiaminopimelate aminotransferase: FE634_11745.
Step 5: N-Acetylornithine <=> L-Ornithine. N-Acetylornithine + H2O <=> Acetate + L-Ornithine (R00669, EC 3.5.1.16). Catalysed by acetylornithine deacetylase: FE634_19635. Alternatively: N-Acetylornithine + L-Glutamate <=> L-Ornithine + N-Acetyl-L-glutamate (R02282, EC 2.3.1.35). Catalysed by glutamate N-acetyltransferase / amino-acid N-acetyltransferase: argJ.

Pyrimidine deoxyribonucleotide biosynthesis, UDP => dTTP (module M00938, complete in this genome)
Step 1: UDP <=> dUDP. Reaction R02018 (FE634_11470, FE634_15880, FE634_11465), as in step 7 of module M00053.
Step 2: dUDP <=> dUTP. Reaction R02331 (FE634_05375), as in step 8 of module M00053.
Step 3: dUTP <=> dUMP. dUTP + H2O <=> dUMP + Diphosphate (R02100, EC 3.6.1.23). Catalysed by dUTP diphosphatase: FE634_11305.
Step 4: dUMP <=> dTMP. dUMP + 5,10-Methylenetetrahydrofolate <=> Dihydrofolate + dTMP (R02101, EC 2.1.1.45). Catalysed by thymidylate synthase: FE634_12960.
Step 5: dTMP <=> dTDP. ATP + dTMP <=> ADP + dTDP (R02094, EC 2.7.4.9). Catalysed by dTMP kinase: tmk (FE634_02150).
Step 6: dTDP <=> dTTP. ATP + dTDP <=> ADP + dTTP (R02093, EC 2.7.4.6). Catalysed by nucleoside-diphosphate kinase: FE634_05375.

Adenine ribonucleotide degradation, AMP => Urate (module M00958, complete in this genome)
Step 1: AMP <=> IMP. Reaction R00181. No gene is listed for this step.
Step 2: IMP <=> Inosine. IMP + H2O <=> Inosine + Orthophosphate (R01126, EC 3.1.3.5). Catalysed by 5'-nucleotidase: FE634_12860; 5'-nucleotidase: FE634_01380.
Step 3: From the substrate of step 1: AMP <=> Adenosine. AMP + H2O <=> Adenosine + Orthophosphate (R00183, EC 3.1.3.5). Catalysed by 5'-nucleotidase: FE634_12860; 5'-nucleotidase: FE634_01380.
Step 4: Adenosine <=> Inosine. Adenosine + H2O <=> Inosine + Ammonia (R01560, EC 3.5.4.4). Catalysed by adenosine deaminase: FE634_06820, FE634_16980; purine-nucleoside/S-methyl-5'-thioadenosine phosphorylase / adenosine deaminase: pgeF (FE634_13530).
Step 5: Inosine <=> Hypoxanthine. Inosine + Orthophosphate <=> Hypoxanthine + alpha-D-Ribose 1-phosphate (R01863, EC 2.4.2.1). Catalysed by purine-nucleoside phosphorylase: FE634_06920; purine-nucleoside phosphorylase: deoD (FE634_07700); purine-nucleoside/S-methyl-5'-thioadenosine phosphorylase / adenosine deaminase: pgeF.
Step 6: Hypoxanthine <=> Xanthine. Hypoxanthine + NAD+ + H2O <=> Xanthine + NADH + H+ (R01768, EC 1.17.1.4). Catalysed by xanthine dehydrogenase YagR molybdenum-binding subunit: FE634_04160; xanthine dehydrogenase YagS FAD-binding subunit: FE634_04165; xanthine dehydrogenase YagT iron-sulfur-binding subunit: FE634_04170.
Step 7: Xanthine <=> Urate. Xanthine + NAD+ + H2O <=> Urate + NADH + H+ (R02103, EC 1.17.1.4). Catalysed by xanthine dehydrogenase YagR molybdenum-binding subunit: FE634_04160; xanthine dehydrogenase YagS FAD-binding subunit: FE634_04165; xanthine dehydrogenase YagT iron-sulfur-binding subunit: FE634_04170.

Ornithine-ammonia cycle (module M00978, complete in this genome)
Step 1: Ammonia <=> L-Glutamine. ATP + L-Glutamate + Ammonia <=> ADP + Orthophosphate + L-Glutamine (R00253, EC 6.3.1.2). Catalysed by glutamine synthetase: FE634_10140, glnA (FE634_13065), FE634_13270, FE634_13295.
Step 2: L-Glutamine <=> Carbamoyl phosphate. 2 ATP + L-Glutamine + HCO3- + H2O <=> 2 ADP + Orthophosphate + L-Glutamate + Carbamoyl phosphate (R00575, EC 6.3.5.5). Catalysed by carbamoyl-phosphate synthase large subunit: carB (FE634_12015); carbamoyl-phosphate synthase small subunit: carA (FE634_12020).
Step 3: Carbamoyl phosphate <=> L-Citrulline. Carbamoyl phosphate + L-Ornithine <=> Orthophosphate + L-Citrulline (R01398, EC 2.1.3.3). Catalysed by ornithine carbamoyltransferase: argF (FE634_11740).
Step 4: L-Citrulline <=> N-(L-Arginino)succinate. ATP + L-Citrulline + L-Aspartate <=> AMP + Diphosphate + N-(L-Arginino)succinate (R01954, EC 6.3.4.5). Catalysed by argininosuccinate synthase: argG (FE634_11730).
Step 5: N-(L-Arginino)succinate <=> L-Arginine. N-(L-Arginino)succinate <=> Fumarate + L-Arginine (R01086, EC 4.3.2.1). Catalysed by argininosuccinate lyase: argH (FE634_11725).
Step 6: L-Arginine <=> CO2 + Ammonia. L-Arginine + 2 H2O <=> L-Ornithine + CO2 + 2 Ammonia (R13308, EC 3.5.3.27). Catalysed by arginine dihydrolase: FE634_20160.

Guanine ribonucleotide biosynthesis, IMP => GDP,GTP (module M00050, complete in this genome)
Step 1: IMP <=> Xanthosine 5'-phosphate. IMP + NAD+ + H2O <=> Xanthosine 5'-phosphate + NADH + H+ (R01130, EC 1.1.1.205). Catalysed by IMP dehydrogenase: guaB (FE634_06400), FE634_06420.
Step 2: Xanthosine 5'-phosphate <=> GMP. ATP + Xanthosine 5'-phosphate + Ammonia <=> AMP + Diphosphate + GMP (R01230, EC 6.3.5.2). Catalysed by GMP synthase (glutamine-hydrolysing): guaA (FE634_06475), FE634_10385, FE634_13290. Alternatively: ATP + Xanthosine 5'-phosphate + L-Glutamine + H2O <=> AMP + Diphosphate + GMP + L-Glutamate (R01231, EC 6.3.5.2). Catalysed by GMP synthase (glutamine-hydrolysing): guaA, FE634_10385, FE634_13290.
Step 3: GMP <=> GDP. ATP + GMP <=> ADP + GDP (R00332, EC 2.7.4.8). Catalysed by guanylate kinase: FE634_11985.
Step 4: GDP <=> GTP. ATP + GDP <=> ADP + GTP (R00330, EC 2.7.4.6). Catalysed by nucleoside-diphosphate kinase: FE634_05375.

Pyrimidine ribonucleotide biosynthesis, UMP => UDP/UTP,CDP/CTP (module M00052, complete in this genome)
Step 1: UMP <=> UDP. ATP + UMP <=> ADP + UDP (R00158, EC 2.7.4.22). Catalysed by uridylate kinase: FE634_14520.
Step 2: UDP <=> UTP. ATP + UDP <=> ADP + UTP (R00156, EC 2.7.4.6). Catalysed by nucleoside-diphosphate kinase: FE634_05375.
Step 3: UTP <=> CTP. ATP + UTP + Ammonia <=> ADP + Orthophosphate + CTP (R00571, EC 6.3.4.2). Catalysed by CTP synthase: FE634_11665. Alternatively: ATP + UTP + L-Glutamine + H2O <=> ADP + Orthophosphate + CTP + L-Glutamate (R00573, EC 6.3.4.2). Catalysed by CTP synthase: FE634_11665.
Step 4: CTP <=> CDP. ATP + CDP <=> ADP + CTP (R00570, EC 2.7.4.6). Catalysed by nucleoside-diphosphate kinase: FE634_05375.

NAD biosynthesis, aspartate => quinolinate => NAD (module M00115, complete in this genome)
Step 1: L-Aspartate <=> Iminoaspartate. L-Aspartate + Oxygen <=> Iminoaspartate + Hydrogen peroxide (R00481, EC 1.4.3.16). Catalysed by L-aspartate oxidase: FE634_03350.
Step 2: Iminoaspartate <=> Quinolinate. Quinolinate + 2 H2O + Orthophosphate <=> Iminoaspartate + Glycerone phosphate (R04292, EC 2.5.1.72). Catalysed by quinolinate synthase: nadA (FE634_14035).
Step 3: Quinolinate <=> Nicotinate D-ribonucleotide. Nicotinate D-ribonucleotide + Diphosphate + CO2 <=> Quinolinate + 5-Phospho-alpha-D-ribose 1-diphosphate (R03348, EC 2.4.2.19). Catalysed by nicotinate-nucleotide pyrophosphorylase (carboxylating): FE634_03355.
Step 4: Nicotinate D-ribonucleotide <=> Deamino-NAD+. ATP + Nicotinate D-ribonucleotide <=> Diphosphate + Deamino-NAD+ (R03005, EC 2.7.7.18). Catalysed by nicotinate-nucleotide adenylyltransferase: FE634_09420.
Step 5: Deamino-NAD+ <=> NAD+. ATP + Deamino-NAD+ + L-Glutamine + H2O <=> AMP + Diphosphate + NAD+ + L-Glutamate (R00257, EC 6.3.5.1). Catalysed by NAD+ synthase (glutamine-hydrolysing): FE634_13335.

Coenzyme A biosynthesis, pantothenate => CoA (module M00120, complete in this genome)
Step 1: Pantothenate <=> D-4'-Phosphopantothenate. ATP + Pantothenate <=> ADP + D-4'-Phosphopantothenate (R03018, EC 2.7.1.33). Catalysed by type I pantothenate kinase: FE634_06275; type III pantothenate kinase: FE634_03360.
Step 2: D-4'-Phosphopantothenate <=> (R)-4'-Phosphopantothenoyl-L-cysteine. CTP + D-4'-Phosphopantothenate + L-Cysteine <=> CMP + Diphosphate + (R)-4'-Phosphopantothenoyl-L-cysteine (R04231, EC 6.3.2.5). Catalysed by phosphopantothenoylcysteine decarboxylase / phosphopantothenate---cysteine ligase: coaBC (FE634_11975).
Step 3: (R)-4'-Phosphopantothenoyl-L-cysteine <=> Pantetheine 4'-phosphate. (R)-4'-Phosphopantothenoyl-L-cysteine <=> Pantetheine 4'-phosphate + CO2 (R03269, EC 4.1.1.36). Catalysed by phosphopantothenoylcysteine decarboxylase / phosphopantothenate---cysteine ligase: coaBC.
Step 4: Pantetheine 4'-phosphate <=> Dephospho-CoA. ATP + Pantetheine 4'-phosphate <=> Diphosphate + Dephospho-CoA (R03035, EC 2.7.7.3). Catalysed by pantetheine-phosphate adenylyltransferase: coaD (FE634_14860).
Step 5: Dephospho-CoA <=> CoA. ATP + Dephospho-CoA <=> ADP + CoA (R00130, EC 2.7.1.24). Catalysed by dephospho-CoA kinase: FE634_08840.

Galactofuranan biosynthesis, decaprenyl phosphate + UDP-GlcNAc (+ dTDP-Rha/UDP-Galf) => GL-5 (module M00888, complete in this genome)
Step 1: Decaprenol phosphate + UDP-N-acetyl-D-glucosamine <=> GlcNAc-pyrophosphoryldecaprenol. UDP-N-acetyl-D-glucosamine + Decaprenol phosphate <=> UMP + GlcNAc-pyrophosphoryldecaprenol (R12075, EC 2.7.8.35). Catalysed by UDP-GlcNAc:undecaprenyl-phosphate/decaprenyl-phosphate GlcNAc-1-phosphate transferase: FE634_09110.
Step 2: GlcNAc-pyrophosphoryldecaprenol + dTDP-L-rhamnose <=> Rhamnosyl-N-acetyl-glucosaminyl-decaprenyl diphosphate. dTDP-L-rhamnose + GlcNAc-pyrophosphoryldecaprenol <=> dTDP + Rhamnosyl-N-acetyl-glucosaminyl-decaprenyl diphosphate (R12077, EC 2.4.1.289). Catalysed by N-acetylglucosaminyl-diphospho-decaprenol L-rhamnosyltransferase: FE634_10920.
Step 3: Rhamnosyl-N-acetyl-glucosaminyl-decaprenyl diphosphate + UDP-alpha-D-galactofuranose <=> Glycolipid 3. UDP-alpha-D-galactofuranose + Rhamnosyl-N-acetyl-glucosaminyl-decaprenyl diphosphate <=> UDP + Glycolipid 3 (R12078, EC 2.4.1.287). Catalysed by rhamnopyranosyl-N-acetylglucosaminyl-diphospho-decaprenol beta-1,3/1,4-galactofuranosyltransferase: FE634_07235, FE634_07240.
Step 4: Glycolipid 3 <=> Glycolipid 4. UDP-alpha-D-galactofuranose + Glycolipid 3 <=> UDP + Glycolipid 4 (R12079, EC 2.4.1.287). Catalysed by rhamnopyranosyl-N-acetylglucosaminyl-diphospho-decaprenol beta-1,3/1,4-galactofuranosyltransferase: FE634_07235, FE634_07240.
Step 5: Glycolipid 4 <=> Glycolipid 5. UDP-alpha-D-galactofuranose + Glycolipid 4 <=> UDP + Glycolipid 5 (R12080, EC 2.4.1.288). Catalysed by galactofuranosylgalactofuranosylrhamnosyl-N-acetylglucosaminyl-diphospho-decaprenol beta-1,5/1,6-galactofuranosyltransferase: FE634_07255.

Methionine degradation (module M00035, complete in this genome)
Step 1: L-Methionine <=> S-Adenosyl-L-methionine. Orthophosphate + Diphosphate + S-Adenosyl-L-methionine <=> ATP + L-Methionine + H2O (R00177, EC 2.5.1.6). Catalysed by S-adenosylmethionine synthetase: FE634_11970.
Step 2: S-Adenosyl-L-methionine <=> S-Adenosyl-L-homocysteine. S-Adenosyl-L-methionine + DNA cytosine <=> S-Adenosyl-L-homocysteine + 5-Methylcytosine in DNA (R04858, EC 2.1.1.37). Catalysed by DNA (cytosine-5)-methyltransferase 1: FE634_12570.
Step 3: S-Adenosyl-L-homocysteine <=> L-Homocysteine. S-Adenosyl-L-homocysteine + H2O <=> Adenosine + L-Homocysteine (R00192, EC 3.13.2.1). Catalysed by adenosylhomocysteinase: FE634_07345.
Step 4: L-Serine + L-Homocysteine <=> L-Cystathionine. L-Serine + L-Homocysteine <=> L-Cystathionine + H2O (R01290, EC 4.2.1.22). Catalysed by cystathionine beta-synthase: FE634_05770.

Adenine ribonucleotide biosynthesis, IMP => ADP,ATP (module M00049, complete in this genome)
Step 1: IMP <=> N6-(1,2-Dicarboxyethyl)-AMP. GTP + IMP + L-Aspartate <=> GDP + Orthophosphate + N6-(1,2-Dicarboxyethyl)-AMP (R01135, EC 6.3.4.4). Catalysed by adenylosuccinate synthase: FE634_19260.
Step 2: N6-(1,2-Dicarboxyethyl)-AMP <=> AMP. N6-(1,2-Dicarboxyethyl)-AMP <=> Fumarate + AMP (R01083, EC 4.3.2.2). Catalysed by adenylosuccinate lyase: FE634_19240.
Step 3: AMP <=> ADP. ATP + AMP <=> 2 ADP (R00127, EC 2.7.4.3). Catalysed by adenylate kinase: FE634_17130.
Step 4: ADP <=> ATP. ATP + NDP <=> ADP + Nucleoside triphosphate (R00331, EC 2.7.4.6). Catalysed by nucleoside-diphosphate kinase: FE634_05375.

Entner-Doudoroff pathway, glucose-6P => glyceraldehyde-3P + pyruvate (module M00008, complete in this genome)
Step 1: beta-D-Glucose 6-phosphate <=> D-Glucono-1,5-lactone 6-phosphate. Reaction R02736 (zwf, FE634_09825), as in step 1 of module M00004.
Step 2: D-Glucono-1,5-lactone 6-phosphate <=> 6-Phospho-D-gluconate. Reaction R02035 (pgl), as in step 2 of module M00004.
Step 3: 6-Phospho-D-gluconate <=> 2-Dehydro-3-deoxy-6-phospho-D-gluconate. 6-Phospho-D-gluconate <=> 2-Dehydro-3-deoxy-6-phospho-D-gluconate + H2O (R02036, EC 4.2.1.12). Catalysed by phosphogluconate dehydratase: FE634_22010.
Step 4: 2-Dehydro-3-deoxy-6-phospho-D-gluconate <=> D-Glyceraldehyde 3-phosphate + Pyruvate (R05605, EC 4.1.2.14). Catalysed by 2-dehydro-3-deoxyphosphogluconate aldolase / (4S)-4-hydroxy-2-oxoglutarate aldolase: eda (FE634_02880), eda (FE634_16625).

UDP-Glc biosynthesis, Glc => UDP-Glc (module M00549, complete in this genome)
Step 1: alpha-D-Glucose <=> alpha-D-Glucose 6-phosphate. Reaction R01786 (FE634_13835, FE634_13840), as in step 1 of module M00001. Alternatively: Reaction R02189 (FE634_02740), as in step 1 of module M00001.
Step 2: alpha-D-Glucose 6-phosphate <=> D-Glucose 1-phosphate. D-Glucose 1-phosphate <=> alpha-D-Glucose 6-phosphate (R00959, EC 5.4.2.2). Catalysed by phosphoglucomutase: FE634_19880.
Step 3: D-Glucose 1-phosphate <=> UDP-glucose. UTP + D-Glucose 1-phosphate <=> Diphosphate + UDP-glucose (R00289, EC 2.7.7.9). Catalysed by UTP--glucose-1-phosphate uridylyltransferase: FE634_16505.

Glycine cleavage system (module M00621, complete in this genome)
Step 1: Glycine + Lipoylprotein <=> [Protein]-S8-aminomethyldihydrolipoyllysine + CO2 (R03425, EC 1.4.4.2). Catalysed by glycine cleavage system P protein (glycine dehydrogenase): gcvP (FE634_10765).
Step 2: [Protein]-S8-aminomethyldihydrolipoyllysine + Tetrahydrofolate <=> Dihydrolipoylprotein + 5,10-Methylenetetrahydrofolate + Ammonia (R04125, EC 2.1.2.10). Catalysed by glycine cleavage system T protein (aminomethyltransferase): gcvT (FE634_12975).
Step 3: Dihydrolipoylprotein <=> Lipoylprotein. Dihydrolipoylprotein + NAD+ <=> Lipoylprotein + NADH + H+ (R03815, EC 1.8.1.4). Catalysed by dihydrolipoyl dehydrogenase: lpdA.
Step 4: From the substrate of step 2: Glycine + Tetrahydrofolate <=> Ammonia + 5,10-Methylenetetrahydrofolate. Glycine + Tetrahydrofolate + NAD+ <=> 5,10-Methylenetetrahydrofolate + Ammonia + CO2 + NADH + H+ (R01221, EC 1.4.1.27). Catalysed by glycine cleavage system P protein (glycine dehydrogenase): gcvP; dihydrolipoyl dehydrogenase: lpdA; glycine cleavage system T protein (aminomethyltransferase): gcvT; glycine cleavage system H protein: gcvH (FE634_10795).

Leucine biosynthesis, 2-oxoisovalerate => 2-oxoisocaproate (module M00432, complete in this genome)
Step 1: 3-Methyl-2-oxobutanoic acid + Acetyl-CoA <=> alpha-Isopropylmalate. alpha-Isopropylmalate + CoA <=> Acetyl-CoA + 3-Methyl-2-oxobutanoic acid + H2O (R01213, EC 2.3.3.13). Catalysed by 2-isopropylmalate synthase: leuA (FE634_11415), FE634_15040.
Step 2: alpha-Isopropylmalate => (2R,3S)-3-Isopropylmalate. alpha-Isopropylmalate <=> 2-Isopropylmaleate + H2O (R03968, EC 4.2.1.33). Catalysed by 3-isopropylmalate/(R)-2-methylmalate dehydratase large subunit: leuC (FE634_14945); 3-isopropylmalate/(R)-2-methylmalate dehydratase small subunit: leuD (FE634_14940). Then: (2R,3S)-3-Isopropylmalate <=> 2-Isopropylmaleate + H2O (R04001, EC 4.2.1.33). Catalysed by 3-isopropylmalate/(R)-2-methylmalate dehydratase large subunit: leuC; 3-isopropylmalate/(R)-2-methylmalate dehydratase small subunit: leuD.
Step 3: (2R,3S)-3-Isopropylmalate <=> 4-Methyl-2-oxopentanoate. (2R,3S)-3-Isopropylmalate + NAD+ <=> (2S)-2-Isopropyl-3-oxosuccinate + NADH + H+ (R04426, EC 1.1.1.85). Catalysed by 3-isopropylmalate dehydrogenase: FE634_15085. Then: 4-Methyl-2-oxopentanoate + CO2 <=> (2S)-2-Isopropyl-3-oxosuccinate (R01652). Non-enzymatic.

Fatty acid biosynthesis, initiation (module M00082, complete in this genome)
Step 1: Acetyl-CoA <=> Malonyl-CoA. ATP + Acetyl-CoA + HCO3- <=> ADP + Orthophosphate + Malonyl-CoA (R00742, EC 6.4.1.2). Catalysed by acetyl-CoA/propionyl-CoA/long-chain acyl-CoA carboxylase, biotin carboxylase, biotin carboxyl carrier protein: FE634_00330, FE634_07085; acetyl-CoA/propionyl-CoA carboxylase carboxyl transferase subunit: FE634_08380.
Step 2: Malonyl-CoA <=> Malonyl-[acyl-carrier protein]. Malonyl-CoA + Acyl-carrier protein <=> CoA + Malonyl-[acyl-carrier protein] (R01626, EC 2.3.1.39). Catalysed by [acyl-carrier-protein] S-malonyltransferase: FE634_08400, FE634_14575, FE634_14580.
Step 3: From the substrate of step 1: Acetyl-CoA <=> Acetyl-[acyl-carrier protein]. Reaction R01624. No gene is listed for this step.
Step 4: Acetyl-[acyl-carrier protein] + Malonyl-[acyl-carrier protein] <=> Acetoacetyl-[acp]. Acetyl-[acyl-carrier protein] + Malonyl-[acyl-carrier protein] <=> Acetoacetyl-[acp] + CO2 + Acyl-carrier protein (R04355, EC 2.3.1.179). Catalysed by 3-oxoacyl-[acyl-carrier-protein] synthase II: FE634_08385.
Alternative to steps 3-4: Acetyl-CoA + Malonyl-[acyl-carrier protein] <=> Acetoacetyl-[acp]. Acetyl-CoA + Malonyl-[acyl-carrier protein] <=> Acetoacetyl-[acp] + CoA + CO2 (R10707, EC 2.3.1.180). Catalysed by 3-oxoacyl-[acyl-carrier-protein] synthase III: FE634_14590.

dTDP-L-Rha biosynthesis, Glc-1P => dTDP-L-Rha (module M00793, complete in this genome)
Step 1: D-Glucose 1-phosphate <=> dTDP-glucose. dTTP + D-Glucose 1-phosphate <=> Diphosphate + dTDP-glucose (R02328, EC 2.7.7.24). Catalysed by glucose-1-phosphate thymidylyltransferase: rfbA (FE634_18045).
Step 2: dTDP-glucose <=> dTDP-4-oxo-6-deoxy-D-glucose. dTDP-glucose <=> dTDP-4-oxo-6-deoxy-D-glucose + H2O (R06513, EC 4.2.1.46). Catalysed by dTDP-glucose 4,6-dehydratase: rfbB (FE634_18090).
Step 3: dTDP-4-oxo-6-deoxy-D-glucose <=> dTDP-4-dehydro-beta-L-rhamnose (R06514, EC 5.1.3.13). Catalysed by dTDP-4-dehydrorhamnose 3,5-epimerase/reductase: FE634_18095.
Step 4: dTDP-4-dehydro-beta-L-rhamnose <=> dTDP-L-rhamnose. dTDP-L-rhamnose + NADP+ <=> dTDP-4-dehydro-beta-L-rhamnose + NADPH + H+ (R02777, EC 1.1.1.133). Catalysed by dTDP-4-dehydrorhamnose 3,5-epimerase/reductase: FE634_18095.

Lipoic acid biosynthesis, plants and bacteria, octanoyl-ACP => dihydrolipoyl-E2/H (module M00881, complete in this genome)
Step 1: Octanoyl-[acp] <=> [Lipoyl-carrier protein E2]-N6-octanoyl-L-lysine. Octanoyl-[acp] + Lipoyl-carrier protein E2 <=> [Lipoyl-carrier protein E2]-N6-octanoyl-L-lysine + Acyl-carrier protein (R12427, EC 2.3.1.181). Catalysed by lipoyl(octanoyl) transferase: lipB (FE634_13020).
Step 2: [Lipoyl-carrier protein E2]-N6-octanoyl-L-lysine <=> Enzyme N6-(dihydrolipoyl)lysine. [Lipoyl-carrier protein E2]-N6-octanoyl-L-lysine + [Fe-S] cluster scaffold protein carrying a [4Fe-4S]2+ cluster + 2 S-Adenosyl-L-methionine + 2 Reduced [2Fe-2S] ferredoxin + 8 H+ <=> Enzyme N6-(dihydrolipoyl)lysine + [Fe-S] cluster scaffold protein + 2 Hydrogen sulfide + 4 Fe2+ + 2 L-Methionine + 2 5'-Deoxyadenosine + 2 Oxidized [2Fe-2S] ferredoxin (R12423, EC 2.8.1.8). Catalysed by lipoyl synthase: lipA (FE634_13050).
Step 3: From the substrate of step 1: Octanoyl-[acp] <=> [Glycine cleavage system H]-N6-octanoyl-L-lysine. Octanoyl-[acp] + Glycine cleavage system H <=> [Glycine cleavage system H]-N6-octanoyl-L-lysine + Acyl-carrier protein (R12428, EC 2.3.1.181). Catalysed by lipoyl(octanoyl) transferase: lipB.
Step 4: [Glycine cleavage system H]-N6-octanoyl-L-lysine <=> Dihydrolipoylprotein. [Glycine cleavage system H]-N6-octanoyl-L-lysine + [Fe-S] cluster scaffold protein carrying a [4Fe-4S]2+ cluster + 2 S-Adenosyl-L-methionine + 2 Reduced [2Fe-2S] ferredoxin + 8 H+ <=> Dihydrolipoylprotein + [Fe-S] cluster scaffold protein + 2 Hydrogen sulfide + 4 Fe2+ + 2 L-Methionine + 2 5'-Deoxyadenosine + 2 Oxidized [2Fe-2S] ferredoxin (R12424, EC 2.8.1.8). Catalysed by lipoyl synthase: lipA.

UDP-L-FucNAc biosynthesis, UDP-GlcNAc => UDP-L-FucNAc (module M00923, complete in this genome)
Step 1: UDP-N-acetyl-alpha-D-glucosamine <=> UDP-2-acetamido-2,6-dideoxy-beta-L-arabino-hexos-4-ulose. UDP-N-acetyl-alpha-D-glucosamine <=> UDP-2-acetamido-2,6-dideoxy-beta-L-arabino-hexos-4-ulose + H2O (R09697, EC 4.2.1.115). Catalysed by UDP-N-acetylglucosamine 4,6-dehydratase: FE634_12350.
Step 2: UDP-2-acetamido-2,6-dideoxy-beta-L-arabino-hexos-4-ulose <=> UDP-2-acetamido-2,6-dideoxy-beta-L-lyxo-4-hexulose (R12553, EC 1.1.1.367). Catalysed by UDP-2-acetamido-2,6-beta-L-arabino-hexul-4-ose reductase: FE634_12355.
Step 3: UDP-2-acetamido-2,6-dideoxy-beta-L-lyxo-4-hexulose <=> UDP-2-acetamido-2,6-dideoxy-beta-L-talose. UDP-2-acetamido-2,6-dideoxy-beta-L-lyxo-4-hexulose + NADPH + H+ <=> UDP-2-acetamido-2,6-dideoxy-beta-L-talose + NADP+ (R12552, EC 1.1.1.367). Catalysed by UDP-2-acetamido-2,6-beta-L-arabino-hexul-4-ose reductase: FE634_12355.
Step 4: UDP-2-acetamido-2,6-dideoxy-beta-L-talose <=> UDP-N-acetyl-beta-L-fucosamine (R10676, EC 5.1.3.28). Catalysed by UDP-N-acetyl-L-fucosamine synthase: FE634_12360.

Proline metabolism (module M00972, complete in this genome)
Step 1: L-Ornithine <=> L-Glutamate 5-semialdehyde. L-Ornithine + 2-Oxoglutarate <=> L-Glutamate 5-semialdehyde + L-Glutamate (R00667, EC 2.6.1.13). Catalysed by ornithine--oxo-acid transaminase: rocD (FE634_15695).
Step 2: L-Glutamate 5-semialdehyde <=> (S)-1-Pyrroline-5-carboxylate. L-Glutamate 5-semialdehyde <=> (S)-1-Pyrroline-5-carboxylate + H2O (R03314). Non-enzymatic.
Step 3: (S)-1-Pyrroline-5-carboxylate <=> L-Proline. L-Proline + NAD+ <=> (S)-1-Pyrroline-5-carboxylate + NADH + H+ (R01248, EC 1.5.1.2). Catalysed by pyrroline-5-carboxylate reductase: proC (FE634_03470). Alternatively: L-Proline + NADP+ <=> (S)-1-Pyrroline-5-carboxylate + NADPH + H+ (R01251, EC 1.5.1.2). Catalysed by pyrroline-5-carboxylate reductase: proC.
Step 4: L-Proline <=> (S)-1-Pyrroline-5-carboxylate. L-Proline + Quinone <=> (S)-1-Pyrroline-5-carboxylate + Hydroquinone (R01253, EC 1.5.5.2). Catalysed by proline dehydrogenase: FE634_03465.

Serine biosynthesis, glycerate-3P => serine (module M00020, complete in this genome)
Step 1: 3-Phospho-D-glycerate <=> 3-Phosphonooxypyruvate. 3-Phospho-D-glycerate + NAD+ <=> 3-Phosphonooxypyruvate + NADH + H+ (R01513, EC 1.1.1.95). Catalysed by D-3-phosphoglycerate dehydrogenase / 2-oxoglutarate reductase: FE634_15160, serA (FE634_17445).
Step 2: 3-Phosphonooxypyruvate <=> O-Phospho-L-serine. O-Phospho-L-serine + 2-Oxoglutarate <=> 3-Phosphonooxypyruvate + L-Glutamate (R04173, EC 2.6.1.52). Catalysed by phosphoserine aminotransferase: FE634_16805.
Step 3: O-Phospho-L-serine <=> L-Serine. O-Phospho-L-serine + H2O <=> L-Serine + Orthophosphate (R00582, EC 3.1.3.3). Catalysed by phosphoserine phosphatase: serB (FE634_10060).

C10-C20 isoprenoid biosynthesis, bacteria (module M00364, complete in this genome)
Step 1: Dimethylallyl diphosphate + Isopentenyl diphosphate <=> Geranyl diphosphate. Dimethylallyl diphosphate + Isopentenyl diphosphate <=> Diphosphate + Geranyl diphosphate (R01658, EC 2.5.1.1). Catalysed by geranylgeranyl diphosphate synthase, type I: FE634_13685, FE634_16330.
Step 2: Geranyl diphosphate + Isopentenyl diphosphate <=> trans,trans-Farnesyl diphosphate. Geranyl diphosphate + Isopentenyl diphosphate <=> Diphosphate + trans,trans-Farnesyl diphosphate (R02003, EC 2.5.1.10). Catalysed by geranylgeranyl diphosphate synthase, type I: FE634_13685, FE634_16330.
Step 3: trans,trans-Farnesyl diphosphate + Isopentenyl diphosphate <=> Geranylgeranyl diphosphate. trans,trans-Farnesyl diphosphate + Isopentenyl diphosphate <=> Diphosphate + Geranylgeranyl diphosphate (R02061, EC 2.5.1.29). Catalysed by geranylgeranyl diphosphate synthase, type I: FE634_13685, FE634_16330.

Proline biosynthesis, glutamate => proline (module M00015, complete in this genome)
Step 1: L-Glutamate <=> L-Glutamyl 5-phosphate. ATP + L-Glutamate <=> ADP + L-Glutamyl 5-phosphate (R00239, EC 2.7.2.11). Catalysed by glutamate 5-kinase: FE634_05515.
Step 2: L-Glutamyl 5-phosphate <=> L-Glutamate 5-semialdehyde. L-Glutamate 5-semialdehyde + Orthophosphate + NADP+ <=> L-Glutamyl 5-phosphate + NADPH + H+ (R03313, EC 1.2.1.41). Catalysed by glutamate-5-semialdehyde dehydrogenase: FE634_09405.
Step 3: L-Glutamate 5-semialdehyde <=> (S)-1-Pyrroline-5-carboxylate. L-Glutamate 5-semialdehyde <=> (S)-1-Pyrroline-5-carboxylate + H2O (R03314). Non-enzymatic.
Step 4: (S)-1-Pyrroline-5-carboxylate <=> L-Proline. Reaction R01251 (proC), as in step 3 of module M00972.

Propanoyl-CoA metabolism, propanoyl-CoA => succinyl-CoA (module M00741, complete in this genome)
Step 1: Propanoyl-CoA <=> (S)-Methylmalonyl-CoA. ATP + Propanoyl-CoA + HCO3- <=> ADP + Orthophosphate + (S)-Methylmalonyl-CoA (R01859, EC 6.4.1.3). Catalysed by acetyl-CoA/propionyl-CoA/long-chain acyl-CoA carboxylase, biotin carboxylase, biotin carboxyl carrier protein: FE634_00330, FE634_07085; acetyl-CoA/propionyl-CoA carboxylase carboxyl transferase subunit: FE634_08380; propionyl-CoA/long-chain acyl-CoA carboxylase carboxyl transferase subunit: FE634_07125; acyl-CoA carboxylase epsilon subunit: FE634_07120.
Step 2: (S)-Methylmalonyl-CoA <=> (R)-Methylmalonyl-CoA. (R)-Methylmalonyl-CoA <=> (S)-Methylmalonyl-CoA (R02765, EC 5.1.99.1). Catalysed by methylmalonyl-CoA/ethylmalonyl-CoA epimerase: mce (FE634_09290).
Step 3: (R)-Methylmalonyl-CoA <=> Succinyl-CoA (R00833, EC 5.4.99.2). Catalysed by methylmalonyl-CoA mutase: FE634_06760, scpA (FE634_06765).

Pyruvate oxidation, pyruvate => acetyl-CoA (module M00307, complete in this genome)
Step 1: Pyruvate + Thiamin diphosphate => 2-(alpha-Hydroxyethyl)thiamine diphosphate. Pyruvate + Thiamin diphosphate <=> 2-(alpha-Hydroxyethyl)thiamine diphosphate + CO2 (R00014, EC 1.2.4.1, 2.2.1.6). Catalysed by pyruvate dehydrogenase E1 component: aceE (FE634_08415); acetolactate synthase I/II/III large subunit: FE634_15210; acetolactate synthase I/III small subunit: ilvN.
Step 2: 2-(alpha-Hydroxyethyl)thiamine diphosphate + Enzyme N6-(lipoyl)lysine <=> [Dihydrolipoyllysine-residue acetyltransferase] S-acetyldihydrolipoyllysine + Thiamin diphosphate (R03270, EC 1.2.4.1). Catalysed by pyruvate dehydrogenase E1 component: aceE.
Step 3: [Dihydrolipoyllysine-residue acetyltransferase] S-acetyldihydrolipoyllysine => Acetyl-CoA + Enzyme N6-(dihydrolipoyl)lysine. Acetyl-CoA + Enzyme N6-(dihydrolipoyl)lysine <=> CoA + [Dihydrolipoyllysine-residue acetyltransferase] S-acetyldihydrolipoyllysine (R02569, EC 2.3.1.12). Catalysed by pyruvate dehydrogenase E2 component (dihydrolipoyllysine-residue acetyltransferase): sucB (FE634_12995).
Alternative to steps 1-3: Pyruvate <=> Acetyl-CoA. Pyruvate + CoA + NAD+ <=> Acetyl-CoA + CO2 + NADH + H+ (R00209, EC 1.2.1.104). Catalysed by pyruvate dehydrogenase E1 component: aceE; dihydrolipoyl dehydrogenase: lpdA; pyruvate dehydrogenase E2 component (dihydrolipoyllysine-residue acetyltransferase): sucB. Alternatively: 2 Reduced ferredoxin + Acetyl-CoA + CO2 + 2 H+ <=> 2 Oxidized ferredoxin + Pyruvate + CoA (R01196, EC 1.2.7.11). Catalysed by 2-oxoglutarate/2-oxoacid ferredoxin oxidoreductase subunit alpha: FE634_03835; 2-oxoglutarate/2-oxoacid ferredoxin oxidoreductase subunit beta: FE634_03830.
Step 4: Enzyme N6-(dihydrolipoyl)lysine <=> Enzyme N6-(lipoyl)lysine. Reaction R07618 (lpdA), as in step 6 of module M00009.
